# Galactose metabolism - Cereibacter sphaeroides ATCC 17029
KEGG pathway rsh00052
Organism: Cereibacter sphaeroides ATCC 17029 (Prokaryotes > Bacteria > Alphaproteobacteria > Cereibacter)
The steps and any description are KEGG's general ones. This genome's genes are matched to them by orthology.
Class: Metabolism > Carbohydrate metabolism

Galactonate degradation, De Ley-Doudoroff pathway, galactonate => glycerate-3P (module M00552, complete in this genome):
(1) D-Galactonate => 2-Dehydro-3-deoxy-D-galactonate. D-Galactonate <=> 2-Dehydro-3-deoxy-D-galactonate + H2O (R03033, EC 4.2.1.6). Catalysed by galactonate dehydratase: Rsph17029_3624, Rsph17029_3574.
(2) 2-Dehydro-3-deoxy-D-galactonate => 2-Dehydro-3-deoxy-6-phospho-D-galactonate. ATP + 2-Dehydro-3-deoxy-D-galactonate <=> ADP + 2-Dehydro-3-deoxy-6-phospho-D-galactonate (R03387, EC 2.7.1.58). Catalysed by 2-dehydro-3-deoxygalactonokinase: Rsph17029_0038, Rsph17029_3614.
(3) 2-Dehydro-3-deoxy-6-phospho-D-galactonate => D-Glyceraldehyde 3-phosphate. 2-Dehydro-3-deoxy-6-phospho-D-galactonate <=> Pyruvate + D-Glyceraldehyde 3-phosphate (R01064, EC 4.1.2.21). Catalysed by 2-dehydro-3-deoxyphosphogalactonate aldolase: Rsph17029_3615, Rsph17029_4034.
(4) D-Glyceraldehyde 3-phosphate => 3-Phospho-D-glyceroyl phosphate. D-Glyceraldehyde 3-phosphate + Orthophosphate + NAD+ <=> 3-Phospho-D-glyceroyl phosphate + NADH + H+ (R01061, EC 1.2.1.12). Catalysed by glyceraldehyde 3-phosphate dehydrogenase (phosphorylating): Rsph17029_1604, Rsph17029_4002.
(5) 3-Phospho-D-glyceroyl phosphate => 3-Phospho-D-glycerate. ATP + 3-Phospho-D-glycerate <=> ADP + 3-Phospho-D-glyceroyl phosphate (R01512, EC 2.7.2.3). Catalysed by phosphoglycerate kinase: Rsph17029_1152.

Galactose degradation, Leloir pathway, galactose => alpha-D-glucose-1P (module M00632, partly present):
(1) D-Galactose <=> alpha-D-Galactose (R10619, EC 5.1.3.3). Catalysed by aldose 1-epimerase: Rsph17029_3254.
(2) alpha-D-Galactose => alpha-D-Galactose 1-phosphate. Reaction R01092. No gene is listed for this step.
(3) alpha-D-Galactose 1-phosphate + UDP-glucose <=> UDP-alpha-D-galactose + D-Glucose 1-phosphate. Reaction R00955. No gene is listed for this step.
(4) UDP-alpha-D-galactose <=> UDP-glucose. UDP-glucose <=> UDP-alpha-D-galactose (R00291, EC 5.1.3.2). Catalysed by UDP-glucose 4-epimerase: Rsph17029_2305, Rsph17029_3690.

Further reactions:
Galactitol => D-Tagatose. Galactitol + NAD+ <=> D-Tagatose + NADH + H+ (R02928, EC 1.1.1.16). Catalysed by galactitol 2-dehydrogenase / sorbitol dehydrogenase: Rsph17029_1731.
D-Tagatose 6-phosphate <=> D-Tagatose 1,6-bisphosphate. D-Tagatose 6-phosphate + ATP <=> D-Tagatose 1,6-bisphosphate + ADP (R03236, EC 2.7.1.11). Catalysed by 6-phosphofructokinase 2: Rsph17029_1009.
D-Tagatose 6-phosphate <=> D-Tagatose 1,6-bisphosphate. CTP + D-Tagatose 6-phosphate <=> CDP + D-Tagatose 1,6-bisphosphate (R03237, EC 2.7.1.11). Catalysed by 6-phosphofructokinase 2: Rsph17029_1009.
D-Tagatose 6-phosphate <=> D-Tagatose 1,6-bisphosphate. UTP + D-Tagatose 6-phosphate <=> UDP + D-Tagatose 1,6-bisphosphate (R03238, EC 2.7.1.11). Catalysed by 6-phosphofructokinase 2: Rsph17029_1009.
D-Tagatose 6-phosphate <=> D-Tagatose 1,6-bisphosphate. ITP + D-Tagatose 6-phosphate <=> IDP + D-Tagatose 1,6-bisphosphate (R03239, EC 2.7.1.11). Catalysed by 6-phosphofructokinase 2: Rsph17029_1009.
D-Galactose => D-Galactono-1,4-lactone. D-Galactose + NAD+ <=> D-Galactono-1,4-lactone + NADH + H+ (R01094, EC 1.1.1.48). Catalysed by galactose dehydrogenase: Rsph17029_0037.
D-Galactose => D-Galactono-1,4-lactone. D-Galactose + NADP+ <=> D-Galactono-1,4-lactone + NADPH + H+ (R01097, EC 1.1.1.120, 1.1.1.48). Catalysed by galactose dehydrogenase: Rsph17029_0037.
alpha-D-Glucose <=> alpha-D-Glucose 6-phosphate. ATP + alpha-D-Glucose <=> ADP + alpha-D-Glucose 6-phosphate (R01786, EC 2.7.1.2). Catalysed by glucokinase: Rsph17029_1521.
Sucrose => D-Glucose + D-Fructose. Sucrose + H2O <=> D-Fructose + D-Glucose (R00801, EC 3.2.1.20). Catalysed by alpha-glucosidase: Rsph17029_0039.
D-Glucose 1-phosphate <=> UDP-glucose. UTP + D-Glucose 1-phosphate <=> Diphosphate + UDP-glucose (R00289, EC 2.7.7.9). Catalysed by UTP--glucose-1-phosphate uridylyltransferase: Rsph17029_2820, Rsph17029_1224.
D-Glucose 1-phosphate <=> alpha-D-Glucose 6-phosphate (R00959, EC 5.4.2.2). Catalysed by phosphoglucomutase: Rsph17029_1529.

Modules complete in this genome:
Galactonate degradation, De Ley-Doudoroff pathway, galactonate => glycerate-3P (M00552)
